De Novo Triacylglycerol Biosynthesis TG(a-25:0/22:0/i-20:0) (PW164895)

Organism: Bos taurus
Category: Metabolic
Propagated by homology from PW039983

Summary
A triglyceride (TG, triacylglycerol, TAG, or triacylglyceride) is an ester derived from glycerol and three fatty acids. Triglycerides are the main constituents of body fat in humans and other animals, as well as vegetable fat. They are also present in the blood to enable the bidirectional transference of adipose fat and blood glucose from the liver, and are a major component of human skin oils. (Wikipedia) De novo biosynthesis of triglycerides is also known as the phosphatidic acid pathway, and it is mainly associated with the liver and adipose tissue. All membrane-localized enzymes are coloured dark green in the image. First, dihydroxyacetone phosphate (or glycerone phosphate) from glycolysis is used by the cytosolic enzyme glycerol-3-phosphate dehydrogenase [NAD(+)] to synthesize sn-glycerol 3-phosphate. Second, the mitochondrial outer membrane enzyme glycerol-3-phosphate acyltransferase esterifies an acyl-group to the sn-1 position of sn-glycerol 3-phosphate to form 1-acyl-sn-glycerol 3-phosphate (lysophosphatidic acid or LPA). The next three steps are localized to the endoplasmic reticulum membrane. The enzyme 1-acyl-sn-glycerol-3-phosphate acyltransferase converts LPA into phosphatidic acid (1,2-diacyl-sn-glycerol 3-phosphate) by esterifying an acyl-group to the sn-2 position of the glycerol backbone. Next, magnesium-dependent phosphatidate phosphatase catalyzes the conversion of phosphatidic acid into diacylglycerol. Last, the enzyme diacylglycerol O-acyltransferase synthesizes triacylglycerol from diacylglycerol and a fatty acyl-CoA.

Reactions among these elements
1. Dihydroxyacetone phosphate + NADH => Glycerol 3-phosphate + NAD; enzyme: Glycerol-3-phosphate dehydrogenase [NAD(+)], cytoplasmic (GPD1)
2. Anteisopentacosanoyl-CoA + Glycerol 3-phosphate => Coenzyme A + LysoPA(a-25:0/0:0); enzyme: Glycerol-3-phosphate acyltransferase (GNPAT)
3. LysoPA(a-25:0/0:0) + Docosanoyl-CoA => Coenzyme A + PA(a-25:0/22:0); enzyme: 1-Acyl-sn-glycerol-3-phosphate acyltransferase
4. PA(a-25:0/22:0) + Water => DG(a-25:0/22:0/0:0) + Phosphate; enzyme: Phosphatidate phosphatase
5. DG(a-25:0/22:0/0:0) + Isoeicosanoyl-CoA => TG(a-25:0/22:0/i-20:0) + Coenzyme A; enzyme: Diacylglycerol O-acyltransferase

Proteins
Glycerol-3-phosphate dehydrogenase [NAD(+)], cytoplasmic (GPD1, Q5EA88)

Metabolites
Anteisopentacosanoyl-CoA; Coenzyme A; DG(a-25:0/22:0/0:0); Dihydroxyacetone phosphate; Docosanoyl-CoA; Glycerol 3-phosphate; Hydrogen Ion; Isoeicosanoyl-CoA; LysoPA(a-25:0/0:0); NAD; NADH; PA(a-25:0/22:0); Phosphate; TG(a-25:0/22:0/i-20:0); Water